Starch and sucrose metabolism in Lachnospiraceae bacterium 10-1
Subsystem of 1235800.0 (lanl/friendlyNets), a genome-scale metabolic model of Lachnospiraceae bacterium 10-1. It holds 12 reactions and 19 genes.
The model file names no subsystems; reactions are grouped by the subsystem or pathway that their identifiers have in BiGG, VMH, KEGG or MetaCyc, so a group may be only a fragment of its pathway.

reaction | equation | compartment | EC | gene rule | PMID
rxn00022_c0: maltose glucohydrolase | Maltose + H2O -> 2 D-Glucose | cytosol | 3.2.1.20 | EOS76460.1 | -
rxn08127_c0: Amylomaltase (maltotetraose) | Maltose + Maltotetraose <-> D-Glucose + Maltopentaose | cytosol | 2.4.1.25, 2.4.1.8, 3.2.1.20 | EOS77430.1 | -
rxn01966_c0: alpha,alpha-Trehalose:orthophosphate beta-D-glucosyltransferase | TRHL + Phosphate <-> beta-D-Glucose 1-phosphate + D-Glucose | cytosol | 2.4.1.64 | EOS73324.1 and EOS73324.1 | -
rxn01132_c0: Maltose:phosphate 1-beta-D-glucosyltransferase | Phosphate + Maltose <-> D-Glucose + beta-D-Glucose 1-phosphate | cytosol | 2.4.1.8 | EOS74398.1 or EOS77175.1 or EOS73324.1 | -
rxn08128_c0: Amylomaltase (maltopentaose) | Maltose + Maltopentaose <-> Maltohexaose + D-Glucose | cytosol | 2.4.1.25, 2.4.1.8, 3.2.1.20 | EOS77430.1 | -
rxn08126_c0: Amylomaltase (maltotriose) | Maltose + Amylotriose <-> D-Glucose + Maltotetraose | cytosol | 2.4.1.25, 2.4.1.8, 3.2.1.20 | EOS77430.1 | -
rxn00698_c0: cellobiose:phosphate alpha-D-glucosyltransferase | Phosphate + CELB <-> D-Glucose + Glucose-1-phosphate | cytosol | 2.4.1.20 | EOS73862.1 | -
rxn00695_c0: ATP:alpha-D-glucose-1-phosphate adenylyltransferase | ATP + Glucose-1-phosphate -> ADPglucose + PPi | cytosol | 2.7.7.27 | EOS74352.1 or EOS74351.1 | -
rxn00702_c0: CTP:alpha-D-glucose-1-phosphate cytidylyltransferase | CTP + Glucose-1-phosphate -> PPi + CDP-glucose | cytosol | 2.7.7.33 | EOS75948.1 | -
rxn01967_c0: beta-D-Glucose 1-phosphate 1,6-phosphomutase | beta-D-Glucose 1-phosphate <-> beta-D-Glucose 6-phosphate | cytosol | 5.4.2.6 | EOS73323.1 | -
rxn02760_c0: Sucrose 6-phosphate fructohydrolase | H2O + 6-Phosphosucrose <-> D-glucose-6-phosphate + D-Fructose | cytosol | 3.2.1.26 | EOS77058.1 | -
rxn00222_c0: cellobiose glucohydrolase | CELB + H2O -> 2 D-Glucose | cytosol | 3.2.1.21, 3.2.1.74 | EOS76363.1 or EOS74412.1 or EOS75867.1 or EOS73344.1 or EOS72761.1 or EOS76362.1 or EOS76365.1 or EOS72760.1 | -

Genes: EOS76460.1, EOS77430.1, EOS74352.1, EOS74351.1, EOS73324.1, EOS74398.1, EOS77175.1, EOS73323.1, EOS77058.1, EOS75948.1, EOS76363.1, EOS74412.1, EOS75867.1, EOS73344.1, EOS72761.1, EOS76362.1, EOS76365.1, EOS72760.1, EOS73862.1